Peptide metabolism in Lactobacillus paracasei CRF28
Subsystem of AGORA2 Lactobacillus paracasei CRF28, a genome-scale metabolic model of Lactobacillus paracasei CRF28, version 2.01. It holds 18 reactions and 3 genes.
Reactions are grouped by the subsystem they have in other AGORA2 strains.

1. Hydrolysis of L-alanyl-L-aspartate (ALAASP1c), EC 3.4.11.23
   L-alanyl-L-aspartate + Water <=> L-alanine + L-aspartate  (cytoplasm)
   Genes: LCACRF28_RS09005 or LCACRF28_RS06585 or LCACRF28_RS12495
   MetaNetX MNXR63966

2. Hydrolysis of L-alanyl-L-glutamine (ALAGLN1c), EC 3.4.11.23
   L-alanyl-L-glutamine + Water <=> L-alanine + L-glutamine  (cytoplasm)
   Genes: LCACRF28_RS09005 or LCACRF28_RS06585 or LCACRF28_RS12495
   MetaNetX MNXR63967

3. Hydrolysis of L-alanyl-L-glutamate (ALAGLU1c), EC 3.4.11.23
   L-alanyl-L-glutamate + Water <=> L-alanine + L-glutamate  (cytoplasm)
   Genes: LCACRF28_RS09005 or LCACRF28_RS12495 or LCACRF28_RS06585
   MetaNetX MNXR46338

4. Hydrolysis of L-alanylglycine (ALAGLY1c), EC 3.4.11.23
   L-alanylglycine + Water <=> L-alanine + Glycine  (cytoplasm)
   Genes: LCACRF28_RS09005 or LCACRF28_RS12495 or LCACRF28_RS06585
   MetaNetX MNXR63968

5. Hydrolysis of L-alanyl-L-histidine (ALAHIS1c), EC 3.4.11.23
   L-alanyl-L-histidine + Water <=> L-alanine + L-histidine  (cytoplasm)
   Genes: LCACRF28_RS09005 or LCACRF28_RS06585 or LCACRF28_RS12495
   MetaNetX MNXR63969

6. Hydrolysis of L-alanyl-L-leucine (ALALEU1c), EC 3.4.11.23
   L-alanyl-L-leucine + Water <=> L-alanine + L-leucine  (cytoplasm)
   Genes: LCACRF28_RS09005 or LCACRF28_RS12495 or LCACRF28_RS06585
   MetaNetX MNXR14387

7. Hydrolysis of L-alanyl-L-threonine (ALATHR1c), EC 3.4.11.23
   L-alanyl-L-threonine + Water <=> L-alanine + L-threonine  (cytoplasm)
   Genes: LCACRF28_RS09005 or LCACRF28_RS06585 or LCACRF28_RS12495
   MetaNetX MNXR80879

8. Hydrolysis of L-methionyl-L-alanine (METALA1c), EC 3.4.11.23
   Water + L-methionyl-L-alanine <=> L-alanine + L-methionine  (cytoplasm)
   Genes: LCACRF28_RS09005 or LCACRF28_RS06585 or LCACRF28_RS12495
   MetaNetX MNXR80876

9. Hydrolysis of Glycyl-L-methionine (GLYMET1c), EC 3.4.11.23
   Glycyl-L-methionine + Water <=> Glycine + L-methionine  (cytoplasm)
   Genes: LCACRF28_RS09005 or LCACRF28_RS12495 or LCACRF28_RS06585
   MetaNetX MNXR63965

10. Hydrolysis of Glycyl-L-asparagine (GLYASN1c), EC 3.4.11.23
   Glycyl-L-asparagine + Water <=> L-asparagine + Glycine  (cytoplasm)
   Genes: LCACRF28_RS09005 or LCACRF28_RS12495 or LCACRF28_RS06585
   MetaNetX MNXR63971

11. Hydrolysis of Glycyl-L-aspartate (GLYASP1c), EC 3.4.11.23
   Glycyl-L-aspartate + Water <=> L-aspartate + Glycine  (cytoplasm)
   Genes: LCACRF28_RS09005 or LCACRF28_RS12495 or LCACRF28_RS06585
   MetaNetX MNXR63975

12. Hydrolysis of Glycyl-L-glutamine (GLYGLN1c), EC 3.4.11.23
   Glycyl-L-glutamine + Water <=> L-glutamine + Glycine  (cytoplasm)
   Genes: LCACRF28_RS09005 or LCACRF28_RS12495 or LCACRF28_RS06585
   MetaNetX MNXR63972

13. Hydrolysis of Glycyl-L-glutamate (GLYGLU1c), EC 3.4.11.23
   Glycyl-L-glutamate + Water <=> L-glutamate + Glycine  (cytoplasm)
   Genes: LCACRF28_RS09005 or LCACRF28_RS12495 or LCACRF28_RS06585
   MetaNetX MNXR63973

14. Hydrolysis of Glycylleucine (GLYLEUHYDROc), EC 3.4.11.2
   Glycylleucine + Water <=> Glycine + L-leucine  (cytoplasm)
   Genes: LCACRF28_RS09005 or LCACRF28_RS12495 or LCACRF28_RS06585
   MetaNetX MNXR100349

15. Hydrolysis of Glycylphenylalanine (GLYPHEHYc), EC 3.4.11.2
   Glycylphenylalanine + Water <=> Glycine + L-phenylalanine  (cytoplasm)
   Genes: LCACRF28_RS09005 or LCACRF28_RS12495 or LCACRF28_RS06585
   MetaNetX MNXR100357

16. Hydrolysis of Prolylglycine (GLYPROPRO1c), EC 3.4.13.18
   Glycylproline + Water <=> Glycine + L-proline  (cytoplasm)
   Genes: LCACRF28_RS09005 or LCACRF28_RS06585 or LCACRF28_RS12495
   MetaNetX MNXR100360

17. Hydrolysis of Glycyl-L-tyrosine (GLYTYR1c), EC 3.4.11.23
   Glycyl-L-tyrosine + Water <=> Glycine + L-tyrosine  (cytoplasm)
   Genes: LCACRF28_RS09005 or LCACRF28_RS12495 or LCACRF28_RS06585
   MetaNetX MNXR29607

18. Gly-Cys aminopeptidase (AMPTASEGC)
   Gly-Cys + Water => L-cysteine + Glycine  (cytoplasm)
   Genes: LCACRF28_RS09005 or LCACRF28_RS06585 or LCACRF28_RS12495
   MetaNetX MNXR29604

Genes: LCACRF28_RS09005, LCACRF28_RS06585, LCACRF28_RS12495